One subsystem of 676.375 (emmamglass/ProbioticsAndWomensHealth), a genome-scale metabolic model of Vibrio fluvialis: 8 reactions and 13 genes.
The model file names no subsystems; reactions are grouped by the subsystem or pathway that their identifiers have in BiGG, VMH, KEGG or MetaCyc, so a group may be only a fragment of its pathway.
Identifiers like sme:SMa0151 are KEGG genes, often of other species, which seem to stand in for this genome's matching genes.

1. Malonyl-CoA Decarboxylase, EC 4.1.1.9
   H+ + Malonyl-CoA -> CO2 + Acetyl-CoA  (cytosol)
   Genes: sme:SMa0151

2. 3-Oxopropanoate:NAD+ oxidoreductase (decarboxylating,, EC 1.2.1.18, 1.2.1.27
   NAD + CoA + 3-Oxopropanoate <-> NADH + CO2 + Acetyl-CoA  (cytosol)
   Genes: vfl:AL536_14715 or vfl:AL536_05215

3. 3-Oxopropanoate:NADP+ oxidoreductase (decarboxylating,, EC 1.2.1.18
   NADP + CoA + 3-Oxopropanoate <-> NADPH + CO2 + Acetyl-CoA  (cytosol)
   Genes: vfl:AL536_14715 or vfl:AL536_05215

4. 3-Hydroxypropionyl-CoA hydro-lyase, EC 4.2.1.116, 4.2.1.17
   3-Hydroxypropanoyl-CoA <-> Acrylyl-CoA + H2O  (cytosol)
   Genes: vfl:AL536_15880 or dex:HWD60_13890 or anx:ACH33_09500 or vfl:AL536_20400

5. L-Aspartate 1-Carboxy-Lyase (Beta-Alanine-Forming), EC 4.1.1.11, 4.1.1.15
   L-Aspartate + H+ -> beta-Alanine + CO2  (cytosol)
   Genes: pspi:PS2015_1026

6. 3-Aminopropanoate:2-oxoglutarate aminotransferase, EC 2.6.1.19, 2.6.1.55
   beta-Alanine + 2-Oxoglutarate <-> 3-Oxopropanoate + L-Glutamate  (cytosol)
   Genes: vfl:AL536_03155 or vfl:AL536_14575 or vfl:AL536_09020

7. Pantoate:Beta-Alanine Ligase (Amp-Forming), EC 6.3.2.1
   ATP + beta-Alanine + Pantoate -> PAN + PPi + AMP + 2 H+  (cytosol)
   Genes: vfl:AL536_08245

8. 3-aminopropanal:NAD+ oxidoreductase, EC 1.2.1.-, 1.2.1.19, 1.2.1.3
   3-Aminopropanal + H2O + NAD <-> NADH + 2 H+ + beta-Alanine  (cytosol)
   Genes: bxe:Bxe_A0172

Subsystem: beta-Alanine metabolism